EMBL GEMs Lactobacillus agilis La3: Pyruvate metabolism
Organism: Lactobacillus agilis La3
6 reactions and 6 genes.
The model file names no subsystems; reactions are grouped by the subsystem or pathway that their identifiers have in BiGG, VMH, KEGG or MetaCyc, so a group may be only a fragment of its pathway.

reaction | equation | compartment | EC | gene rule | PMID
Acetate kinase | Acetate + ATP ⇌ Acetyl phosphate + ADP | cytosol | 2.7.2.15 | WP_094130546.1 or WP_094130921.1 | -
Phosphotransacetylase | Acetyl-CoA + Phosphate ⇌ Acetyl phosphate + Coenzyme A | cytosol | 2.3.1.8 | pta | -
Lactate racemase | L-Lactate ⇌ D-Lactate | cytosol | 5.1.2.1 | - | -
D-lactate dehydrogenase | D-Lactate + Nicotinamide adenine dinucleotide ⇌ H+ + Nicotinamide adenine dinucleotide - reduced + Pyruvate | cytosol | 1.1.1.28 | WP_094129823.1 | -
Pyruvate formate lyase | Coenzyme A + Pyruvate → Acetyl-CoA + Formate | cytosol | 2.3.1.54 | WP_094128004.1 or (WP_094128004.1 and pflA) | -
D-Lactaldehyde NAD+ oxidoreductase (glutathione-formylating) | Reduced glutathione + D-Lactaldehyde + Nicotinamide adenine dinucleotide ⇌ H+ + (R)-S-Lactoylglutathione + Nicotinamide adenine dinucleotide - reduced | cytosol | - | - | -

Genes: WP_094130546.1, WP_094130921.1, WP_094129823.1, WP_094128004.1, pflA, pta